Path2Models BMID000000140236: Dioxin degradation
Organism: Azospira oryzae (strain ATCC BAA-33 / DSM 13638 / PS)
4 reactions and 3 genes.
The model assigns no subsystems; reactions are grouped by the KEGG pathway of their KEGG reaction, so a group may be only a fragment of its pathway. Arrows are two-way because the pipeline did not curate directions.

1. acetaldehyde:NAD+ oxidoreductase (CoA-acetylating) (MNXR353_i), EC 1.2.1.10
   H(+) + NADH(2-) + acetyl-CoA(4-) ⇌ CoA + acetaldehyde + NAD(+)  (intracellular)

2. 4-hydroxy-2-oxopentanoate pyruvate-lyase (acetaldehyde-forming) (MNXR2997_i), EC 4.1.3.39
   pyruvate + acetaldehyde ⇌ 4-hydroxy-2-oxopentanoate  (intracellular)

3. R02601 (MNXR3976_i), EC 4.2.1.-, 4.2.1.80
   H2O + 2-Hydroxy-2,4-pentadienoate ⇌ 4-hydroxy-2-oxopentanoate  (intracellular)
   Genes: MetaCyc_GHAS_1428_MONOMER

4. R03966 (MNXR59574_i), EC 5.3.2.-, 5.3.2.6
   (3E)-2-oxohex-3-enedioate ⇌ (3E)-2-oxohex-3-enedioate  (intracellular)
   Genes: Dsui_1819 or Dsui_1856